iGC535_Benzene (abzuniga22/gem3): Central Metabolism
Organism: Nitrosomonas europaea
4 reactions and 4 genes.

- Acetate + ATP ⇌ Acetyl phosphate + ADP in the cytosol. Acetate kinase (EC 2.7.2.1, 2.7.2.15), encoded by ALW85_RS11140.
- Acetyl-CoA + Phosphate ⇌ Acetyl phosphate + Coenzyme A in the cytosol. Phosphotransacetylase (EC 2.3.1.8), encoded by ALW85_RS01575.
- Alpha-D-Ribose 5-phosphate ⇌ D-Ribulose 5-phosphate in the cytosol. Ribose-5-phosphate isomerase (EC 5.3.1.6), encoded by ALW85_RS09070.
- D-Ribulose 5-phosphate ⇌ D-Xylulose 5-phosphate in the cytosol. Ribulose 5-phosphate 3-epimerase (EC 5.1.3.1), encoded by ALW85_RS11215.